Biotin metabolism in Bacillus subtilis subsp. subtilis str. 168
Subsystem of Bacillus subtilis subsp. subtilis str. 168 SEED model (ModelSEED/ProjectNotebooks), a genome-scale metabolic model of Bacillus subtilis subsp. subtilis str. 168. It holds 4 reactions and 4 genes.
The model file names no subsystems; reactions are grouped by the subsystem or pathway that their identifiers have in BiGG, VMH, KEGG or MetaCyc, so a group may be only a fragment of its pathway.

1. 6-Carboxyhyxanoate:CoA ligase (AMP-forming) (rxn02296), EC 6.2.1.14
   ATP + CoA + H+ + Pimelate -> PPi + AMP + Pimeloyl-CoA  (cytosol)
   Genes: peg.3027

2. 6-Carboxyhexanoyl-CoA:L-alanine C-carboxyhexanoyltransferase (rxn02297), EC 2.3.1.47
   L-Alanine + H+ + Pimeloyl-CoA -> CoA + CO2 + 8-Amino-7-oxononanoate  (cytosol)
   Genes: peg.3025

3. S-Adenosyl-L-methionine:8-amino-7-oxononanoate aminotransferase (rxn02312), EC 2.6.1.62
   S-Adenosyl-L-methionine + 8-Amino-7-oxononanoate <-> 7-8-Diaminononanoate + S-Adenosyl-4-methylthio-2-oxobutanoate  (cytosol)
   Genes: peg.3026

4. 7,8-Diaminononanoate:carbon-dioxide cyclo-ligase (rxn02277), EC 6.3.3.3
   ATP + CO2 + 7-8-Diaminononanoate -> ADP + Phosphate + 3 H+ + Dethiobiotin  (cytosol)
   Genes: peg.3024